P1_B8 (Mvgnu/glyclact): Sulfur metabolism
Organism: an organism or community that the file does not name
6 reactions and 5 genes.
The model file names no subsystems; reactions are grouped by the subsystem or pathway that their identifiers have in BiGG, VMH, KEGG or MetaCyc, so a group may be only a fragment of its pathway.

- Adenosine 5'-phosphosulfate + Reduced thioredoxin -> AMP + 2 H+ + Sulfite + Oxidized thioredoxin in the cytosol. Adenosine 5'-phosphosulfate reductase; (EC 1.8.4.10), encoded by MOOJMJEB_02400 or MOOJMJEB_04767.
- Oxidized glutathione + Hydrogen sulfide + Sulfite -> 2 Reduced glutathione + Thiosulfate in the cytosol. Thiosulfate Reductase (EC 2.8.1.3), no gene assigned.
- Reduced FMN + O2 + Pentanesulfonate -> FMN C17H19N4O9P + H2O + H+ + Pentanal + Sulfite in the cytosol. FMNH2 dependent monooxygenase  pentanesulfonate, encoded by MOOJMJEB_02054.
- Dimethyl sulfone + 2 Reduced FMN + 2 O2 -> Formaldehyde + 2 FMN C17H19N4O9P + 2 H2O + 5 H+ + Methanesulfonate in the cytosol. FMNH2 dependent dimethylsulfone monooxygenase, encoded by MOOJMJEB_03451.
- Reduced FMN + O2 + Taurine -> Aminoacetaldehyde + FMN C17H19N4O9P + H2O + H+ + Sulfite in the cytosol. FMNH2 dependent monooxygenase, encoded by MOOJMJEB_02054.
- Aminoacetaldehyde + H2O + NAD+ <-> Glycine + 2 H+ + NADH in the cytosol. Aminoacetaldehyde oxidation, encoded by MOOJMJEB_00900.

Genes: MOOJMJEB_00900, MOOJMJEB_02400, MOOJMJEB_04767, MOOJMJEB_02054, MOOJMJEB_03451